A KEGG organism pathway
Organism: Bacillus sp. RZ2MS9 (Prokaryotes > Bacteria > Bacilli > Bacillus)
Projected from a reference pathway through KEGG orthologs, so not all of it need apply to this organism.
Only part of this genome's gene assignments is listed here.

Reaction sequence 1 (genes listed for only part of it)
(1) L-Aspartate <=> 4-Phospho-L-aspartate. Reaction R00480.
(2) 4-Phospho-L-aspartate <=> L-Aspartate 4-semialdehyde. L-Aspartate 4-semialdehyde + Orthophosphate + NADP+ <=> 4-Phospho-L-aspartate + NADPH + H+ (R02291, EC 1.2.1.11). Catalysed by aspartate-semialdehyde dehydrogenase: BHV55_11925.
(3) L-Aspartate 4-semialdehyde <=> (2S,4S)-4-Hydroxy-2,3,4,5-tetrahydrodipicolinate. Reaction R10147.
(4) (2S,4S)-4-Hydroxy-2,3,4,5-tetrahydrodipicolinate <=> 2,3,4,5-Tetrahydrodipicolinate. 2,3,4,5-Tetrahydrodipicolinate + NAD+ + H2O <=> (2S,4S)-4-Hydroxy-2,3,4,5-tetrahydrodipicolinate + NADH + H+ (R04198, EC 1.17.1.8). Catalysed by 4-hydroxy-tetrahydrodipicolinate reductase: dapB (BHV55_08070). Alternatively: 2,3,4,5-Tetrahydrodipicolinate + NADP+ + H2O <=> (2S,4S)-4-Hydroxy-2,3,4,5-tetrahydrodipicolinate + NADPH + H+ (R04199, EC 1.17.1.8). Catalysed by 4-hydroxy-tetrahydrodipicolinate reductase: dapB.
(5) 2,3,4,5-Tetrahydrodipicolinate <=> LL-2,6-Diaminoheptanedioate. Reaction R07613.
(6) LL-2,6-Diaminoheptanedioate <=> meso-2,6-Diaminoheptanedioate (R02735, EC 5.1.1.7). Catalysed by diaminopimelate epimerase: dapF (BHV55_24650).
(7) meso-2,6-Diaminoheptanedioate <=> L-Lysine. Reaction R00451.

Reaction sequence 2
(1) L-Serine <=> O-Acetyl-L-serine. L-Serine + Acetyl-CoA <=> O-Acetyl-L-serine + CoA (R00586, EC 2.3.1.30). Catalysed by serine O-acetyltransferase: cysE (BHV55_00560).
(2) O-Acetyl-L-serine + Hydrogen sulfide <=> L-Cysteine. O-Acetyl-L-serine + Hydrogen sulfide <=> L-Cysteine + Acetate (R00897, EC 2.5.1.47). Catalysed by cysteine synthase: cysK (BHV55_00385), cysK (BHV55_09245).

Reaction sequence 3 (genes listed for only part of it)
(1) GTP <=> 2,5-Diamino-6-(5-phospho-D-ribosylamino)pyrimidin-4(3H)-one. GTP + 4 H2O <=> Formate + 2,5-Diamino-6-(5-phospho-D-ribosylamino)pyrimidin-4(3H)-one + 2 Orthophosphate (R00425, EC 3.5.4.25). Catalysed by 3,4-dihydroxy 2-butanone 4-phosphate synthase / GTP cyclohydrolase II: ribBA (BHV55_20625).
(2) 2,5-Diamino-6-(5-phospho-D-ribosylamino)pyrimidin-4(3H)-one <=> 5-Amino-6-(5'-phosphoribosylamino)uracil. 2,5-Diamino-6-(5-phospho-D-ribosylamino)pyrimidin-4(3H)-one + H2O <=> 5-Amino-6-(5'-phosphoribosylamino)uracil + Ammonia (R03459, EC 3.5.4.26). Catalysed by diaminohydroxyphosphoribosylaminopyrimidine deaminase / 5-amino-6-(5-phosphoribosylamino)uracil reductase: ribD (BHV55_16780), ribD (BHV55_20615).
(3) 5-Amino-6-(5'-phosphoribosylamino)uracil <=> 5-Amino-6-(5'-phospho-D-ribitylamino)uracil. 5-Amino-6-(5'-phospho-D-ribitylamino)uracil + NADP+ <=> 5-Amino-6-(5'-phosphoribosylamino)uracil + NADPH + H+ (R03458, EC 1.1.1.193). Catalysed by diaminohydroxyphosphoribosylaminopyrimidine deaminase / 5-amino-6-(5-phosphoribosylamino)uracil reductase: ribD.
(4) 5-Amino-6-(5'-phospho-D-ribitylamino)uracil <=> 5-Amino-6-(1-D-ribitylamino)uracil. Reaction R07280.
(5) New starting compound: D-Ribulose 5-phosphate <=> L-3,4-Dihydroxybutan-2-one 4-phosphate. D-Ribulose 5-phosphate <=> L-3,4-Dihydroxybutan-2-one 4-phosphate + Formate (R07281, EC 4.1.99.12). Catalysed by 3,4-dihydroxy 2-butanone 4-phosphate synthase / GTP cyclohydrolase II: ribBA.
(6) 5-Amino-6-(1-D-ribitylamino)uracil + L-3,4-Dihydroxybutan-2-one 4-phosphate <=> 6,7-Dimethyl-8-(D-ribityl)lumazine. 5-Amino-6-(1-D-ribitylamino)uracil + L-3,4-Dihydroxybutan-2-one 4-phosphate <=> 6,7-Dimethyl-8-(D-ribityl)lumazine + 2 H2O + Orthophosphate (R04457, EC 2.5.1.78). Catalysed by 6,7-dimethyl-8-ribityllumazine synthase: ribH (BHV55_20630).
(7) 6,7-Dimethyl-8-(D-ribityl)lumazine <=> Riboflavin. 2 6,7-Dimethyl-8-(D-ribityl)lumazine <=> Riboflavin + 5-Amino-6-(1-D-ribitylamino)uracil (R00066, EC 2.5.1.9). Catalysed by riboflavin synthase: ribE (BHV55_20620).
(8) Riboflavin <=> FMN. Reaction R00549.
(9) FMN <=> FAD. Reaction R00161.

Reaction sequence 4 (genes listed for only part of it)
(1) L-Glutamate <=> L-Glutamyl-tRNA(Glu). Reaction R05578.
(2) L-Glutamyl-tRNA(Glu) <=> (S)-4-Amino-5-oxopentanoate. L-Glutamyl-tRNA(Glu) + NADPH + H+ <=> (S)-4-Amino-5-oxopentanoate + tRNA(Glu) + NADP+ (R04109, EC 1.2.1.70). Catalysed by glutamyl-tRNA reductase: hemA (BHV55_22375).
(3) (S)-4-Amino-5-oxopentanoate <=> 5-Aminolevulinate. Reaction R02272.
(4) 5-Aminolevulinate <=> Porphobilinogen. 2 5-Aminolevulinate <=> Porphobilinogen + 2 H2O (R00036, EC 4.2.1.24). Catalysed by porphobilinogen synthase: hemB (BHV55_22355).
(5) Porphobilinogen <=> Hydroxymethylbilane. 4 Porphobilinogen + H2O <=> Hydroxymethylbilane + 4 Ammonia (R00084, EC 2.5.1.61). Catalysed by hydroxymethylbilane synthase: hemC (BHV55_22365).
(6) Hydroxymethylbilane <=> Uroporphyrinogen III. Hydroxymethylbilane <=> Uroporphyrinogen III + H2O (R03165, EC 4.2.1.75). Catalysed by uroporphyrinogen-III synthase: hemD (BHV55_22360).
(7) Uroporphyrinogen III <=> Coproporphyrinogen III. Uroporphyrinogen III <=> Coproporphyrinogen III + 4 CO2 (R03197, EC 4.1.1.37). Catalysed by uroporphyrinogen decarboxylase: hemE (BHV55_05765).
(8) Coproporphyrinogen III <=> Protoporphyrinogen IX. Reaction R03220 or R06895.
(9) Protoporphyrinogen IX => Protoporphyrin. Reaction R03222 or R09489 or R12605.
(10) Protoporphyrin <=> Heme. Reaction R00310.

Reaction sequence 5 (genes listed for only part of it)
(1) Ammonia <=> L-Glutamine. ATP + L-Glutamate + Ammonia <=> ADP + Orthophosphate + L-Glutamine (R00253, EC 6.3.1.2). Catalysed by glutamine synthetase: glnA (BHV55_18440).
(2) L-Glutamine <=> Carbamoyl phosphate. 2 ATP + L-Glutamine + HCO3- + H2O <=> 2 ADP + Orthophosphate + L-Glutamate + Carbamoyl phosphate (R00575, EC 6.3.5.5). Catalysed by carbamoyl-phosphate synthase large subunit: carB (BHV55_19480); carbamoyl-phosphate synthase small subunit: carA (BHV55_19485).
(3) Carbamoyl phosphate <=> L-Citrulline. Carbamoyl phosphate + L-Ornithine <=> Orthophosphate + L-Citrulline (R01398, EC 2.1.3.3). Catalysed by ornithine carbamoyltransferase: argF (BHV55_02170), argF (BHV55_20705).
(4) L-Citrulline <=> N-(L-Arginino)succinate. ATP + L-Citrulline + L-Aspartate <=> AMP + Diphosphate + N-(L-Arginino)succinate (R01954, EC 6.3.4.5). Catalysed by argininosuccinate synthase: argG (BHV55_23115).
(5) N-(L-Arginino)succinate <=> L-Arginine. N-(L-Arginino)succinate <=> Fumarate + L-Arginine (R01086, EC 4.3.2.1). Catalysed by argininosuccinate lyase: argH (BHV55_17610), argH (BHV55_23110).
(6) L-Arginine <=> CO2 + Ammonia. Reaction R13308.

Reaction sequence 6
(1) Dimethylallyl diphosphate + Isopentenyl diphosphate <=> Geranyl diphosphate. Dimethylallyl diphosphate + Isopentenyl diphosphate <=> Diphosphate + Geranyl diphosphate (R01658, EC 2.5.1.1). Catalysed by geranylgeranyl diphosphate synthase, type II: ispA (BHV55_20955).
(2) Geranyl diphosphate + Isopentenyl diphosphate <=> trans,trans-Farnesyl diphosphate. Geranyl diphosphate + Isopentenyl diphosphate <=> Diphosphate + trans,trans-Farnesyl diphosphate (R02003, EC 2.5.1.10). Catalysed by geranylgeranyl diphosphate synthase, type II: ispA.
(3) trans,trans-Farnesyl diphosphate + Isopentenyl diphosphate <=> Geranylgeranyl diphosphate. trans,trans-Farnesyl diphosphate + Isopentenyl diphosphate <=> Diphosphate + Geranylgeranyl diphosphate (R02061, EC 2.5.1.29). Catalysed by geranylgeranyl diphosphate synthase, type II: ispA.

Reaction sequence 7 (genes listed for only part of it)
(1) L-Valine <=> 3-Methyl-2-oxobutanoic acid. Reaction R01214.
(2) 3-Methyl-2-oxobutanoic acid <=> 2-Dehydropantoate. 5,10-Methylenetetrahydrofolate + 3-Methyl-2-oxobutanoic acid + H2O <=> Tetrahydrofolate + 2-Dehydropantoate (R01226, EC 2.1.2.11). Catalysed by 3-methyl-2-oxobutanoate hydroxymethyltransferase: panB (BHV55_08100).
(3) 2-Dehydropantoate <=> (R)-Pantoate. (R)-Pantoate + NADP+ <=> 2-Dehydropantoate + NADPH + H+ (R02472, EC 1.1.1.169). Catalysed by 2-dehydropantoate 2-reductase: panE (BHV55_09420), panE (BHV55_19650).
(4) New starting compound: L-Aspartate <=> beta-Alanine. L-Aspartate <=> beta-Alanine + CO2 (R00489, EC 4.1.1.11). Catalysed by aspartate 1-decarboxylase: panD (BHV55_08110).
(5) (R)-Pantoate + beta-Alanine <=> Pantothenate. Reaction R02473.

Further reactions
* (1R,6R)-6-Hydroxy-2-succinylcyclohexa-2,4-diene-1-carboxylate <=> 2-Succinylbenzoate. 2-Succinylbenzoate + H2O <=> (1R,6R)-6-Hydroxy-2-succinylcyclohexa-2,4-diene-1-carboxylate (R04031, EC 4.2.1.113). Catalysed by o-succinylbenzoate synthase: menC (BHV55_24225).
* 2-Succinylbenzoate <=> 2-Succinylbenzoyl-CoA. ATP + 2-Succinylbenzoate + CoA <=> AMP + Diphosphate + 2-Succinylbenzoyl-CoA (R04030, EC 6.2.1.26). Catalysed by o-succinylbenzoate---CoA ligase: menE (BHV55_24230).
* Pyruvate <=> (S)-2-Acetolactate. (S)-2-Acetolactate + CO2 <=> 2 Pyruvate (R00226, EC 2.2.1.6). Catalysed by acetolactate synthase I/II/III large subunit: alsS (BHV55_04560); acetolactate synthase I/III small subunit: ilvN (BHV55_07405).
* 2-Oxobutanoate <=> (S)-2-Aceto-2-hydroxybutanoate. Pyruvate + 2-Oxobutanoate <=> (S)-2-Aceto-2-hydroxybutanoate + CO2 (R08648, EC 2.2.1.6). Catalysed by acetolactate synthase I/II/III large subunit: alsS; acetolactate synthase I/III small subunit: ilvN.
* 1-(5-Phospho-D-ribosyl)-ATP <=> Phosphoribosyl-AMP. 1-(5-Phospho-D-ribosyl)-ATP + H2O <=> Phosphoribosyl-AMP + Diphosphate (R04035, EC 3.6.1.31). Catalysed by phosphoribosyl-ATP pyrophosphohydrolase: hisE (BHV55_07475).
* Phosphoribosyl-AMP <=> 5-(5-Phospho-D-ribosylaminoformimino)-1-(5-phosphoribosyl)-imidazole-4-carboxamide. Phosphoribosyl-AMP + H2O <=> 5-(5-Phospho-D-ribosylaminoformimino)-1-(5-phosphoribosyl)-imidazole-4-carboxamide (R04037, EC 3.5.4.19). Catalysed by phosphoribosyl-AMP cyclohydrolase: hisI (BHV55_07470).
* L-Histidinol <=> L-Histidinal. L-Histidinol + NAD+ <=> L-Histidinal + NADH + H+ (R03012, EC 1.1.1.23). Catalysed by histidinol dehydrogenase: hisD (BHV55_07445).
* L-Histidinal <=> L-Histidine. L-Histidinal + H2O + NAD+ <=> L-Histidine + NADH + H+ (R01163, EC 1.1.1.23). Catalysed by histidinol dehydrogenase: hisD.
* Glycolate + Oxygen <=> Glyoxylate + Hydrogen peroxide (R00475, EC 1.1.3.15). Catalysed by glycolate dehydrogenase FAD-linked subunit: glcD (BHV55_06925).
* Glycine <=> Ammonia. Glycine + Tetrahydrofolate + NAD+ <=> 5,10-Methylenetetrahydrofolate + Ammonia + CO2 + NADH + H+ (R01221, EC 1.4.1.27). Catalysed by dihydrolipoyl dehydrogenase: lpdA (BHV55_19900), lpdA (BHV55_20880); glycine cleavage system T protein (aminomethyltransferase): gcvT (BHV55_21205); glycine cleavage system H protein: gcvH (BHV55_24940).
* 2-C-Methyl-D-erythritol 2,4-cyclodiphosphate <=> 1-Hydroxy-2-methyl-2-butenyl 4-diphosphate. 2-C-Methyl-D-erythritol 2,4-cyclodiphosphate + 2 Reduced ferredoxin <=> 1-Hydroxy-2-methyl-2-butenyl 4-diphosphate + H2O + 2 Oxidized ferredoxin (R08689, EC 1.17.7.1). Catalysed by (E)-4-hydroxy-3-methylbut-2-enyl-diphosphate synthase: ispG (BHV55_21460).
* 2-C-Methyl-D-erythritol 2,4-cyclodiphosphate <=> 1-Hydroxy-2-methyl-2-butenyl 4-diphosphate. 1-Hydroxy-2-methyl-2-butenyl 4-diphosphate + H2O + Oxidized flavodoxin <=> 2-C-Methyl-D-erythritol 2,4-cyclodiphosphate + Reduced flavodoxin (R10859, EC 1.17.7.3). Catalysed by (E)-4-hydroxy-3-methylbut-2-enyl-diphosphate synthase: ispG.
* Uroporphyrinogen III <=> Precorrin 2. 2 S-Adenosyl-L-methionine + Uroporphyrinogen III <=> 2 S-Adenosyl-L-homocysteine + Precorrin 2 (R03194, EC 2.1.1.107). Catalysed by uroporphyrin-III C-methyltransferase: cobA (BHV55_07545).
* Anthraniloyl-CoA <=> 2-Methylquinolin-4-ol. Anthraniloyl-CoA + 2 Malonyl-CoA <=> 2-Methylquinolin-4-ol + 3 CO2 + 3 CoA (R12049, EC 2.3.1.-). Catalysed by acyl carrier protein: acpP (BHV55_19290).
* L-Methionine <=> S-Adenosyl-L-methionine. Orthophosphate + Diphosphate + S-Adenosyl-L-methionine <=> ATP + L-Methionine + H2O (R00177, EC 2.5.1.6). Catalysed by S-adenosylmethionine synthetase: metK (BHV55_23800).
* 3-Dehydroquinate <=> 3-Dehydroshikimate. 3-Dehydroquinate <=> 3-Dehydroshikimate + H2O (R03084, EC 4.2.1.10). Catalysed by 3-dehydroquinate dehydratase II: aroQ (BHV55_21065).
* Acetyl-CoA + Oxaloacetate <=> Citrate. Citrate + CoA <=> Acetyl-CoA + H2O + Oxaloacetate (R00351, EC 2.3.3.5). Catalysed by 2-methylcitrate synthase: citZ (BHV55_22945).
* Isocitrate <=> Glyoxylate. Isocitrate <=> Succinate + Glyoxylate (R00479, EC 4.1.3.1). Catalysed by isocitrate/methylisocitrate lyase: aceA (BHV55_06000).
* D-Glucose 1-phosphate <=> ADP-glucose. ATP + D-Glucose 1-phosphate <=> Diphosphate + ADP-glucose (R00948, EC 2.7.7.27). Catalysed by glucose-1-phosphate adenylyltransferase: glgD (BHV55_24295), glgC (BHV55_24300).
* ADP-glucose <=> Amylose. ADP-glucose + Amylose <=> ADP + Amylose (R02421, EC 2.4.1.21). Catalysed by starch synthase: glgA (BHV55_24290).
* Chorismate <=> Anthranilate. Chorismate + Ammonia <=> Anthranilate + Pyruvate + H2O (R00985, EC 4.1.3.27). Catalysed by anthranilate synthase component I: trpE (BHV55_06570).
* Chorismate <=> Anthranilate. Chorismate + L-Glutamine <=> Anthranilate + Pyruvate + L-Glutamate (R00986, EC 4.1.3.27). Catalysed by anthranilate synthase component I: trpE.
* L-Homoserine <=> O-Phospho-L-homoserine. ATP + L-Homoserine <=> ADP + O-Phospho-L-homoserine (R01771, EC 2.7.1.39). Catalysed by homoserine kinase: BHV55_09925.
* dTDP-glucose <=> dTDP-4-oxo-6-deoxy-D-glucose. dTDP-glucose <=> dTDP-4-oxo-6-deoxy-D-glucose + H2O (R06513, EC 4.2.1.46). Catalysed by dTDP-glucose 4,6-dehydratase: rfbB (BHV55_06480).
* Phenylpyruvate <=> L-Phenylalanine. L-Phenylalanine + 2-Oxoglutarate <=> Phenylpyruvate + L-Glutamate (R00694, EC 2.6.1.1). Catalysed by aspartate aminotransferase: aspB (BHV55_08130).
* alpha-Isopropylmalate <=> 2-Isopropylmaleate. alpha-Isopropylmalate <=> 2-Isopropylmaleate + H2O (R03968, EC 4.2.1.33). Catalysed by 3-isopropylmalate/(R)-2-methylmalate dehydratase small subunit: leuD (BHV55_07430).
* (2R,3S)-3-Isopropylmalate <=> 2-Isopropylmaleate. (2R,3S)-3-Isopropylmalate <=> 2-Isopropylmaleate + H2O (R04001, EC 4.2.1.33). Catalysed by 3-isopropylmalate/(R)-2-methylmalate dehydratase small subunit: leuD.
* (2R,3S)-3-Isopropylmalate <=> (2S)-2-Isopropyl-3-oxosuccinate. (2R,3S)-3-Isopropylmalate + NAD+ <=> (2S)-2-Isopropyl-3-oxosuccinate + NADH + H+ (R04426, EC 1.1.1.85). Catalysed by 3-isopropylmalate dehydrogenase: leuB (BHV55_07420).
* N8,N'8-Citryl-bis(spermidine) => N1-(3,4-Dihydroxybenzoyl)-N8,N'8-citryl-bis(spermidine). N8,N'8-Citryl-bis(spermidine) + 3,4-Dihydroxybenzoyl-[aryl-carrier protein] <=> N1-(3,4-Dihydroxybenzoyl)-N8,N'8-citryl-bis(spermidine) + Aryl-carrier protein (R12600). Catalysed by petrobactin synthase: BHV55_10000.
* N-Citryl-spermidine + 3,4-Dihydroxybenzoyl-[aryl-carrier protein] => N1-(3,4-Dihydroxybenzoyl)-N8-citryl spermidine. N-Citryl-spermidine + 3,4-Dihydroxybenzoyl-[aryl-carrier protein] <=> N1-(3,4-Dihydroxybenzoyl)-N8-citryl spermidine + Aryl-carrier protein (R12597). Catalysed by petrobactin synthase: BHV55_10000.
* N1-(3,4-Dihydroxybenzoyl)-N8,N'8-citryl-bis(spermidine) => Petrobactin. N1-(3,4-Dihydroxybenzoyl)-N8,N'8-citryl-bis(spermidine) + 3,4-Dihydroxybenzoyl-[aryl-carrier protein] <=> Petrobactin + Aryl-carrier protein (R12601). Catalysed by petrobactin synthase: BHV55_10000.
* Malonyl-CoA <=> Dodecanoyl-[acyl-carrier protein]. Malonyl-CoA + Acetyl-CoA <=> Dodecanoyl-[acyl-carrier protein] (R11671). Catalysed by enoyl-[acyl-carrier protein] reductase I: fabI (BHV55_06490).
* L-Aspartate <=> Oxaloacetate. L-Aspartate + 2-Oxoglutarate <=> Oxaloacetate + L-Glutamate (R00355, EC 2.6.1.1). Catalysed by aspartate aminotransferase: aspB.
* Oxaloacetate <=> Phosphoenolpyruvate. ATP + Oxaloacetate <=> ADP + Phosphoenolpyruvate + CO2 (R00341, EC 4.1.1.49). Catalysed by phosphoenolpyruvate carboxykinase (ATP): pckA (BHV55_23805).
* Pyruvate <=> Acetyl-CoA. Pyruvate + CoA + NAD+ <=> Acetyl-CoA + CO2 + NADH + H+ (R00209, EC 1.2.1.104). Catalysed by pyruvate dehydrogenase E1 component subunit beta: pdhB (BHV55_19910); dihydrolipoyl dehydrogenase: lpdA.
* L-Tyrosine <=> 3-(4-Hydroxyphenyl)pyruvate. L-Tyrosine + 2-Oxoglutarate <=> 3-(4-Hydroxyphenyl)pyruvate + L-Glutamate (R00734, EC 2.6.1.1). Catalysed by aspartate aminotransferase: aspB.
* L-Valine <=> 3-Methyl-2-oxobutanoic acid. L-Valine + H2O + NAD+ <=> 3-Methyl-2-oxobutanoic acid + Ammonia + NADH + H+ (R01434, EC 1.4.1.9). Catalysed by leucine dehydrogenase: BHV55_20890.
* L-Isoleucine <=> (S)-3-Methyl-2-oxopentanoic acid. L-Isoleucine + NAD+ + H2O <=> (S)-3-Methyl-2-oxopentanoic acid + Ammonia + NADH + H+ (R02196, EC 1.4.1.9). Catalysed by leucine dehydrogenase: BHV55_20890.
* 2-Oxoglutarate <=> Succinyl-CoA. 2-Oxoglutarate + CoA + NAD+ <=> Succinyl-CoA + CO2 + NADH + H+ (R08549, EC 1.2.1.105). Catalysed by 2-oxoglutarate dehydrogenase E1 component: odhA (BHV55_06670); dihydrolipoyl dehydrogenase: lpdA; 2-oxoglutarate dehydrogenase E2 component (dihydrolipoamide succinyltransferase): odhB (BHV55_06665).
* L-Glutamate <=> L-Glutamyl 5-phosphate. ATP + L-Glutamate <=> ADP + L-Glutamyl 5-phosphate (R00239, EC 2.7.2.11). Catalysed by glutamate 5-kinase: proB (BHV55_14795).
* N-Acetyl-L-glutamate <=> N-Acetyl-L-glutamate 5-phosphate. ATP + N-Acetyl-L-glutamate <=> ADP + N-Acetyl-L-glutamate 5-phosphate (R02649, EC 2.7.2.8). Catalysed by acetylglutamate kinase: argB (BHV55_20715).
* Uroporphyrinogen I <=> Coproporphyrinogen I. Uroporphyrinogen I <=> Coproporphyrinogen I + 4 CO2 (R04972, EC 4.1.1.37). Catalysed by uroporphyrinogen decarboxylase: hemE.
* Heme <=> Heme O. Heme + H2O + trans,trans-Farnesyl diphosphate <=> Heme O + Diphosphate (R07411, EC 2.5.1.141). Catalysed by heme o synthase: ctaB (BHV55_19775).
* L-Serine <=> Pyruvate. L-Serine <=> Pyruvate + Ammonia (R00220, EC 4.3.1.19). Catalysed by threonine dehydratase: ilvA (BHV55_09330), tdcB (BHV55_12105).
* O-Phospho-L-serine <=> 3-Phosphonooxypyruvate. O-Phospho-L-serine + 2-Oxoglutarate <=> 3-Phosphonooxypyruvate + L-Glutamate (R04173, EC 2.6.1.52). Catalysed by phosphoserine aminotransferase: serC (BHV55_16110).
* L-Cystathionine <=> L-Homocysteine. L-Cystathionine + H2O <=> L-Homocysteine + Ammonia + Pyruvate (R01286, EC 4.4.1.13). Catalysed by cysteine-S-conjugate beta-lyase: metC (BHV55_21350).
* L-Homocysteine <=> L-Methionine. 5-Methyltetrahydropteroyltri-L-glutamate + L-Homocysteine <=> Tetrahydropteroyltri-L-glutamate + L-Methionine (R04405, EC 2.1.1.14). Catalysed by 5-methyltetrahydropteroyltriglutamate--homocysteine methyltransferase: metE (BHV55_20070).
* Ammonia <=> L-Glutamine. L-Glutamine + H2O <=> L-Glutamate + Ammonia (R00256, EC 3.5.1.2, 6.3.5.5). Catalysed by glutaminase: glsA (BHV55_02580), glsA (BHV55_15590); carbamoyl-phosphate synthase large subunit: carB; carbamoyl-phosphate synthase small subunit: carA; phosphoribosylformylglycinamidine synthase subunit PurQ / glutaminase: purQ (BHV55_01725).
* ATP + Glycerol <=> ADP + sn-Glycerol 3-phosphate (R00847, EC 2.7.1.30). Catalysed by glycerol kinase: glpK (BHV55_05595).
* ADP <=> ATP. ATP + NDP <=> ADP + Nucleoside triphosphate (R00331, EC 2.7.4.6). Catalysed by nucleoside-diphosphate kinase: ndk (BHV55_07985).
* sn-Glycerol 3-phosphate <=> Glycerone phosphate. sn-Glycerol 3-phosphate + NAD+ <=> Glycerone phosphate + NADH + H+ (R00842, EC 1.1.1.94). Catalysed by glycerol-3-phosphate dehydrogenase (NAD(P)+): gpsA (BHV55_07935).
* sn-Glycerol 3-phosphate <=> Glycerone phosphate. sn-Glycerol 3-phosphate + NADP+ <=> Glycerone phosphate + NADPH + H+ (R00844, EC 1.1.1.94). Catalysed by glycerol-3-phosphate dehydrogenase (NAD(P)+): gpsA.
* sn-Glycerol 3-phosphate <=> Glycerone phosphate. sn-Glycerol 3-phosphate + FAD <=> Glycerone phosphate + FADH2 (R00848, EC 1.1.5.3). Catalysed by glycerol-3-phosphate dehydrogenase: glpD (BHV55_05600).
* D-Fructose 6-phosphate <=> D-Fructose 1,6-bisphosphate. ATP + D-Fructose 6-phosphate <=> ADP + D-Fructose 1,6-bisphosphate (R00756, EC 2.7.1.11). Catalysed by 6-phosphofructokinase 1: pfkA (BHV55_22970).
* D-Glyceraldehyde 3-phosphate <=> 3-Phospho-D-glyceroyl phosphate. D-Glyceraldehyde 3-phosphate + Orthophosphate + NAD+ <=> 3-Phospho-D-glyceroyl phosphate + NADH + H+ (R01061, EC 1.2.1.12). Catalysed by glyceraldehyde 3-phosphate dehydrogenase (phosphorylating): gap (BHV55_25510).
* D-Ribose 5-phosphate <=> D-Ribulose 5-phosphate (R01056, EC 5.3.1.6). Catalysed by ribose 5-phosphate isomerase A: rpiA (BHV55_13840).
* D-Fructose 6-phosphate <=> D-Fructose 1,6-bisphosphate. D-Fructose 1,6-bisphosphate + H2O <=> D-Fructose 6-phosphate + Orthophosphate (R00762, EC 3.1.3.11). Catalysed by fructose-1,6-bisphosphatase II: glpX (BHV55_24805), glpX (BHV55_26560).
* 2-Oxoadipate <=> Glutaryl-CoA. 2-Oxoadipate + CoA + NAD+ <=> Glutaryl-CoA + CO2 + NADH + H+ (R01933, EC 1.2.1.-). Catalysed by dihydrolipoyl dehydrogenase: lpdA; 2-oxoglutarate dehydrogenase E2 component (dihydrolipoamide succinyltransferase): odhB.
* S-Adenosyl-L-methionine <=> S-Adenosylmethioninamine. S-Adenosyl-L-methionine + H+ <=> S-Adenosylmethioninamine + CO2 (R00178, EC 4.1.1.50). Catalysed by S-adenosylmethionine decarboxylase: speH1 (BHV55_22885).
* 2,3,4,5-Tetrahydrodipicolinate <=> N-Acetyl-L-2-amino-6-oxopimelate. 2,3,4,5-Tetrahydrodipicolinate + Acetyl-CoA + H2O <=> N-Acetyl-L-2-amino-6-oxopimelate + CoA (R04364, EC 2.3.1.89). Catalysed by tetrahydrodipicolinate N-acetyltransferase: dapD (BHV55_19960).
* L-Arginine <=> Urea + L-Ornithine. L-Arginine + H2O <=> L-Ornithine + Urea (R00551, EC 3.5.3.1). Catalysed by arginase: rocF (BHV55_00945).
* L-Arginine <=> L-Citrulline. L-Arginine + H2O <=> L-Citrulline + Ammonia (R00552, EC 3.5.3.6). Catalysed by arginine deiminase: arcA (BHV55_02165).
* Agmatine <=> Putrescine. Agmatine + H2O <=> Putrescine + Urea (R01157, EC 3.5.3.11). Catalysed by agmatinase: speB (BHV55_26740).
* Isocitrate <=> Oxalosuccinate. Isocitrate + NADP+ <=> Oxalosuccinate + NADPH + H+ (R01899, EC 1.1.1.42). Catalysed by isocitrate dehydrogenase: icd (BHV55_22940).
* Oxalosuccinate <=> 2-Oxoglutarate. Oxalosuccinate <=> 2-Oxoglutarate + CO2 (R00268, EC 1.1.1.42). Catalysed by isocitrate dehydrogenase: icd.
* (S)-Malate <=> Fumarate. (S)-Malate <=> Fumarate + H2O (R01082, EC 4.2.1.2). Catalysed by fumarate hydratase, class II: fumC (BHV55_08985).
* 6-Phospho-D-gluconate <=> D-Ribulose 5-phosphate. 6-Phospho-D-gluconate + NADP+ <=> D-Ribulose 5-phosphate + CO2 + NADPH + H+ (R01528, EC 1.1.1.44). Catalysed by 6-phosphogluconate dehydrogenase: gnd (BHV55_11260), gnd (BHV55_16735).
* 6-Phospho-D-gluconate <=> D-Ribulose 5-phosphate. 6-Phospho-D-gluconate + NAD+ <=> D-Ribulose 5-phosphate + CO2 + NADH + H+ (R10221, EC 1.1.1.343). Catalysed by 6-phosphogluconate dehydrogenase: gnd.
* Starch <=> D-Glucose 1-phosphate. Starch + Orthophosphate <=> Amylose + D-Glucose 1-phosphate (R02111, EC 2.4.1.1). Catalysed by pullulanase: pulA (BHV55_13545), pulA (BHV55_23480).
* O-Succinyl-L-homoserine <=> Succinate + L-Cystathionine. O-Succinyl-L-homoserine + L-Cysteine <=> L-Cystathionine + Succinate (R03260, EC 2.5.1.48). Catalysed by cystathionine gamma-synthase: metI (BHV55_21345).
* Succinate <=> Succinyl-CoA. ATP + Succinate + CoA <=> ADP + Orthophosphate + Succinyl-CoA (R00405, EC 6.2.1.5). Catalysed by succinyl-CoA synthetase alpha subunit: sucD (BHV55_19215); succinyl-CoA synthetase beta subunit: sucC (BHV55_19220).
* Succinate <=> Fumarate. Quinone + Succinate <=> Hydroquinone + Fumarate (R02164, EC 1.3.5.1). Catalysed by succinate dehydrogenase iron-sulfur subunit: sdhB (BHV55_22550).
* L-Threonine <=> 2-Oxobutanoate. L-Threonine <=> 2-Oxobutanoate + Ammonia (R00996, EC 4.3.1.19). Catalysed by threonine dehydratase: ilvA, tdcB.
* Penicillin <=> Penicilloic acid. Penicillin + H2O <=> Penicilloic acid (R06363, EC 3.5.2.6). Catalysed by beta-lactamase class A: bla (BHV55_12535).
* IMP <=> 1-(5'-Phosphoribosyl)-5-formamido-4-imidazolecarboxamide. IMP + H2O <=> 1-(5'-Phosphoribosyl)-5-formamido-4-imidazolecarboxamide (R01127, EC 3.5.4.10). Catalysed by phosphoribosylaminoimidazolecarboxamide formyltransferase / IMP cyclohydrolase: purH (BHV55_01750).
* Xanthosine 5'-phosphate <=> Xanthine. Xanthosine 5'-phosphate + Diphosphate <=> Xanthine + 5-Phospho-alpha-D-ribose 1-diphosphate (R02142, EC 2.4.2.8). Catalysed by hypoxanthine phosphoribosyltransferase: hpt (BHV55_00365), hpt (BHV55_24045).
* Xanthosine <=> Xanthine. Xanthosine + Orthophosphate <=> Xanthine + alpha-D-Ribose 1-phosphate (R02297, EC 2.4.2.1). Catalysed by purine-nucleoside phosphorylase: deoD (BHV55_07725).
* L-Asparagine <=> L-Aspartate. L-Asparagine + H2O <=> L-Aspartate + Ammonia (R00485, EC 3.5.1.1). Catalysed by L-asparaginase: ansA (BHV55_07885), ansA (BHV55_15470).
* Sulfate <=> Adenylyl sulfate. ATP + Sulfate <=> Diphosphate + Adenylyl sulfate (R00529, EC 2.7.7.4). Catalysed by sulfate adenylyltransferase: sat (BHV55_07525).
* L-Asparagine <=> L-Aspartate. ATP + L-Aspartate + L-Glutamine + H2O <=> AMP + Diphosphate + L-Asparagine + L-Glutamate (R00578, EC 6.3.5.4). Catalysed by asparagine synthase (glutamine-hydrolysing): asnB (BHV55_06120), asnB (BHV55_08905), asnB (BHV55_11150), asnB (BHV55_15385).
* (S)-Lactate <=> Pyruvate. (S)-Lactate + NAD+ <=> Pyruvate + NADH + H+ (R00703, EC 1.1.1.27). Catalysed by L-lactate dehydrogenase: BHV55_09710.
* Ethanol <=> Acetaldehyde. Ethanol + NAD+ <=> Acetaldehyde + NADH + H+ (R00754, EC 1.1.1.1). Catalysed by acetaldehyde dehydrogenase / alcohol dehydrogenase: adhE (BHV55_21900).
* 5-Phosphoribosylamine <=> 5-Phospho-alpha-D-ribose 1-diphosphate. 5-Phosphoribosylamine + Diphosphate + L-Glutamate <=> L-Glutamine + 5-Phospho-alpha-D-ribose 1-diphosphate + H2O (R01072, EC 2.4.2.14). Catalysed by amidophosphoribosyltransferase: purF (BHV55_01735).
* L-Leucine <=> 4-Methyl-2-oxopentanoate. L-Leucine + H2O + NAD+ <=> 4-Methyl-2-oxopentanoate + Ammonia + NADH + H+ (R01088, EC 1.4.1.9). Catalysed by leucine dehydrogenase: BHV55_20890.
* Butanoyl-CoA <=> Crotonoyl-CoA. Butanoyl-CoA + FAD <=> FADH2 + Crotonoyl-CoA (R01175, EC 1.3.8.1). Catalysed by butyryl-CoA dehydrogenase: acdA (BHV55_26600).
* (R,R)-Butane-2,3-diol <=> (R)-Acetoin. (R,R)-Butane-2,3-diol + NAD+ <=> (R)-Acetoin + NADH + H+ (R02946, EC 1.1.1.4). Catalysed by (R,R)-butanediol dehydrogenase / meso-butanediol dehydrogenase / diacetyl reductase: bdhA (BHV55_03520).
* (S)-2-Methylbutanoyl-CoA <=> 2-Methylbut-2-enoyl-CoA. (S)-2-Methylbutanoyl-CoA + Acceptor <=> 2-Methylbut-2-enoyl-CoA + Reduced acceptor (R03172, EC 1.3.8.1). Catalysed by butyryl-CoA dehydrogenase: acdA.
* 5'-Phosphoribosyl-N-formylglycinamide <=> 2-(Formamido)-N1-(5'-phosphoribosyl)acetamidine. ATP + 5'-Phosphoribosyl-N-formylglycinamide + L-Glutamine + H2O <=> ADP + Orthophosphate + 2-(Formamido)-N1-(5'-phosphoribosyl)acetamidine + L-Glutamate (R04463, EC 6.3.5.3). Catalysed by phosphoribosylformylglycinamidine synthase subunit PurS: purS (BHV55_01720); phosphoribosylformylglycinamidine synthase subunit PurQ / glutaminase: purQ; phosphoribosylformylglycinamidine synthase subunit PurL: purL (BHV55_01730).
* 2-(Formamido)-N1-(5'-phosphoribosyl)acetamidine <=> Aminoimidazole ribotide. ATP + 2-(Formamido)-N1-(5'-phosphoribosyl)acetamidine <=> ADP + Orthophosphate + Aminoimidazole ribotide (R04208, EC 6.3.3.1). Catalysed by phosphoribosylformylglycinamidine cyclo-ligase: purM (BHV55_01740).
* Aminoimidazole ribotide <=> 5-Carboxyamino-1-(5-phospho-D-ribosyl)imidazole. ATP + Aminoimidazole ribotide + HCO3- <=> ADP + Orthophosphate + 5-Carboxyamino-1-(5-phospho-D-ribosyl)imidazole (R07404, EC 6.3.4.18). Catalysed by 5-(carboxyamino)imidazole ribonucleotide synthase: purK (BHV55_01705).
* 1-(5'-Phosphoribosyl)-5-amino-4-(N-succinocarboxamide)-imidazole <=> 1-(5'-Phosphoribosyl)-5-amino-4-imidazolecarboxamide. 1-(5'-Phosphoribosyl)-5-amino-4-(N-succinocarboxamide)-imidazole <=> Fumarate + 1-(5'-Phosphoribosyl)-5-amino-4-imidazolecarboxamide (R04559, EC 4.3.2.2). Catalysed by adenylosuccinate lyase: purB (BHV55_01710).
* 1-(5'-Phosphoribosyl)-5-amino-4-imidazolecarboxamide <=> 1-(5'-Phosphoribosyl)-5-formamido-4-imidazolecarboxamide. 10-Formyltetrahydrofolate + 1-(5'-Phosphoribosyl)-5-amino-4-imidazolecarboxamide <=> Tetrahydrofolate + 1-(5'-Phosphoribosyl)-5-formamido-4-imidazolecarboxamide (R04560, EC 2.1.2.3). Catalysed by phosphoribosylaminoimidazolecarboxamide formyltransferase / IMP cyclohydrolase: purH.
* meso-2,3-Butanediol <=> (S)-Acetoin. meso-2,3-Butanediol + NAD+ <=> (S)-Acetoin + NADH + H+ (R10504, EC 1.1.1.-). Catalysed by (R,R)-butanediol dehydrogenase / meso-butanediol dehydrogenase / diacetyl reductase: bdhA.
* (S)-3-Methyl-2-oxopentanoic acid + Enzyme N6-(lipoyl)lysine <=> [Dihydrolipoyllysine-residue (2-methylpropanoyl)transferase] S-(2-methylbutanoyl)dihydrolipoyllysine + CO2 (R04225, EC 1.2.4.4). Catalysed by 2-oxoisovalerate dehydrogenase E1 component subunit alpha: bfmBAA (BHV55_20875).
* Enzyme N6-(dihydrolipoyl)lysine + NAD+ <=> Enzyme N6-(lipoyl)lysine + NADH + H+ (R07618, EC 1.8.1.4). Catalysed by dihydrolipoyl dehydrogenase: lpdA.

The pathway described above: Biosynthesis of secondary metabolites - Bacillus sp. RZ2MS9
KEGG pathway bacr01110
Class: Pathway map

Modules complete in this genome
* Lysine biosynthesis, DAP aminotransferase pathway, aspartate => lysine (M00527)
* Cysteine biosynthesis, serine => cysteine (M00021)
* Histidine biosynthesis, PRPP => histidine (M00026)
* Glyoxylate cycle (M00012)
* Menaquinone biosynthesis, chorismate (+ polyprenyl-PP) => menaquinol (M00116)
* C5 isoprenoid biosynthesis, non-mevalonate pathway (M00096)
